One subsystem of 138677.3 (emmamglass/Bacterial_Pathogens_GENRE_Database), a genome-scale metabolic model of Chlamydia pneumoniae J138: 10 reactions and 6 genes.
The model file names no subsystems; reactions are grouped by the subsystem or pathway that their identifiers have in BiGG, VMH, KEGG or MetaCyc, so a group may be only a fragment of its pathway.
Gene identifiers with a prefix, such as cpn:CPn0265, appear to be sequence matches in KEGG and can belong to other species.

1. All-Trans-Octaprenyl-Diphosphate:4-Hydroxybenzoate 3-Octaprenyltransferase, EC 2.5.1.-, 2.5.1.39
   4-Hydroxybenzoate + Farnesylfarnesylgeraniol -> 3-Octaprenyl-4-hydroxybenzoate + PPi + H+  (cytosol)
   Genes: cpn:CPn0265

2. Polyisopentenylpyrolinate:4-hydroxybenzoate nonaprenyltransferase, EC 2.5.1.-, 2.5.1.39
   Polyprenyl diphosphate + 4-Hydroxybenzoate <-> 4-Hydroxy-3-polyprenylbenzoate + PPi + H+  (cytosol)
   Genes: cpn:CPn0265

3. 4-hydroxy-3-polyprenylbenzoate carboxy-lyase, EC 4.1.1.-
   2-Polyprenylphenol + CO2 <-> H+ + 4-Hydroxy-3-polyprenylbenzoate  (cytosol)
   Genes: cpn:CPn0264

4. R08588, EC 1.21.-.-
   Dehypoxanthine futalosine -> Cyclic de-hypoxanthine futalosine + 2 H+  (cytosol)
   Genes: cpn:CPn0911 or dku:Desku_1548

5. R08774, EC 2.1.1.201
   2-Polyprenyl-6-methoxy-1,4-benzoquinone + S-Adenosyl-L-methionine <-> 2-Polyprenyl-3-methyl-6-methoxy-1,4-benzoquinone + S-Adenosyl-homocysteine + H+  (cytosol)
   Genes: cpj:ubiE

6. S-Adenosyl-L-Methione:Demethylmenaquinone Methyltransferase, EC 2.1.1.163
   2dmmq7 + S-Adenosyl-L-methionine <-> mql7 + S-Adenosyl-homocysteine + H+  (cytosol)
   Genes: cpj:ubiE

7. S-adenosyl-L-methione:demethylmenaquinol methyltransferase, EC 2.1.1.163
   Demethylmenaquinol + S-Adenosyl-L-methionine <-> Menaquinol + S-Adenosyl-homocysteine + H+  (cytosol)
   Genes: cpj:ubiE

8. rxn03397_c, EC 2.1.1.201
   2-Octaprenyl-6-methoxy-1,4-benzoquinone + S-Adenosyl-L-methionine -> 2-Octaprenyl-3-methyl-6-methoxy-1,4-benzoquinone + S-Adenosyl-homocysteine + H+  (cytosol)
   Genes: cpj:ubiE

9. rxn04674, EC 2.1.1.163
   Demethylphylloquinone + S-Adenosyl-L-methionine -> Vitamin K1 + S-Adenosyl-homocysteine + H+  (cytosol)
   Genes: cpj:ubiE

10. Tyrosine Transaminase, EC 2.6.1.1, 2.6.1.5, 2.6.1.57
   2-Oxoglutarate + L-Tyrosine <-> p-hydroxyphenylpyruvate + L-Glutamate  (cytosol)
   Genes: cpn:CPn0740

Subsystem: Ubiquinone and other terpenoid-quinone biosynthesis